Biosynthesis of nucleotide sugars - Penicillium digitatum
KEGG pathway pdp01250
Organism: Penicillium digitatum (Eukaryotes > Fungi > Ascomycetes > Eurotiomycetes)
The steps and any description are KEGG's general ones. This genome's genes are matched to them by orthology.
Class: Pathway map

UDP-GlcNAc biosynthesis, eukaryotes, Fru-6P => UDP-GlcNAc (module M00892, complete in this genome)
1. D-Fructose 6-phosphate => D-Glucosamine 6-phosphate. L-Glutamine + D-Fructose 6-phosphate <=> L-Glutamate + D-Glucosamine 6-phosphate (R00768, EC 2.6.1.16). Catalysed by glutamine---fructose-6-phosphate transaminase (isomerizing): PDIP_68090.
2. D-Glucosamine 6-phosphate => N-Acetyl-D-glucosamine 6-phosphate. Acetyl-CoA + D-Glucosamine 6-phosphate <=> CoA + N-Acetyl-D-glucosamine 6-phosphate (R02058, EC 2.3.1.4). Catalysed by glucosamine-phosphate N-acetyltransferase: PDIP_61890.
3. N-Acetyl-D-glucosamine 6-phosphate <=> N-Acetyl-alpha-D-glucosamine 1-phosphate (R08193, EC 5.4.2.3). Catalysed by phosphoacetylglucosamine mutase: PDIP_69170.
4. N-Acetyl-alpha-D-glucosamine 1-phosphate => UDP-N-acetyl-alpha-D-glucosamine. UTP + N-Acetyl-alpha-D-glucosamine 1-phosphate <=> Diphosphate + UDP-N-acetyl-alpha-D-glucosamine (R00416, EC 2.7.7.23). Catalysed by UDP-N-acetylglucosamine/UDP-N-acetylgalactosamine diphosphorylase: PDIP_56350.

UDP-Glc biosynthesis, Glc => UDP-Glc (module M00549, complete in this genome)
1. alpha-D-Glucose => alpha-D-Glucose 6-phosphate. ATP + alpha-D-Glucose <=> ADP + alpha-D-Glucose 6-phosphate (R01786, EC 2.7.1.1). Catalysed by hexokinase: PDIP_17200, PDIP_62070, PDIP_82720, PDIP_87300.
2. alpha-D-Glucose 6-phosphate => D-Glucose 1-phosphate. D-Glucose 1-phosphate <=> alpha-D-Glucose 6-phosphate (R00959, EC 5.4.2.2). Catalysed by phosphoglucomutase: PDIP_08120, PDIP_74240.
3. D-Glucose 1-phosphate => UDP-glucose. UTP + D-Glucose 1-phosphate <=> Diphosphate + UDP-glucose (R00289, EC 2.7.7.9). Catalysed by UTP--glucose-1-phosphate uridylyltransferase: PDIP_55880.

GDP-Man biosynthesis, Man => GDP-Man (module M01015, complete in this genome)
1. D-Mannose => D-Mannose 6-phosphate. ATP + D-Mannose <=> ADP + D-Mannose 6-phosphate (R01326, EC 2.7.1.1). Catalysed by hexokinase: PDIP_17200, PDIP_62070, PDIP_82720, PDIP_87300.
2. D-Mannose 6-phosphate <=> D-Mannose 1-phosphate (R01818, EC 5.4.2.8). Catalysed by phosphomannomutase: PDIP_68370.
3. D-Mannose 1-phosphate => GDP-mannose. GTP + D-Mannose 1-phosphate <=> Diphosphate + GDP-mannose (R00885, EC 2.7.7.13). Catalysed by mannose-1-phosphate guanylyltransferase: PDIP_33950, PDIP_36470.

UDP-Gal biosynthesis, Gal => UDP-Gal (module M00554, complete in this genome)
1. alpha-D-Galactose => alpha-D-Galactose 1-phosphate. ATP + alpha-D-Galactose <=> ADP + alpha-D-Galactose 1-phosphate (R01092, EC 2.7.1.6). Catalysed by galactokinase: PDIP_29190.
2. alpha-D-Galactose 1-phosphate => UDP-alpha-D-galactose. UDP-glucose + alpha-D-Galactose 1-phosphate <=> D-Glucose 1-phosphate + UDP-alpha-D-galactose (R00955, EC 2.7.7.12). Catalysed by UDPglucose--hexose-1-phosphate uridylyltransferase: PDIP_16450.

UDP-Galf biosynthesis, UDP-Glc => UDP-Galf (module M01004, complete in this genome)
1. UDP-glucose <=> UDP-alpha-D-galactose (R00291, EC 5.1.3.2). Catalysed by UDP-glucose 4-epimerase: PDIP_06880, PDIP_57490.
2. UDP-alpha-D-galactose <=> UDP-alpha-D-galactofuranose (R00505, EC 5.4.99.9). Catalysed by UDP-galactopyranose mutase: PDIP_74570.

Further reactions
D-Fructose 6-phosphate <=> D-Mannose 6-phosphate. D-Mannose 6-phosphate <=> D-Fructose 6-phosphate (R00772, EC 5.3.1.8). Catalysed by mannose-6-phosphate isomerase: PDIP_27670, PDIP_88270.
N-Acetyl-alpha-D-galactosamine 1-phosphate => UDP-N-acetyl-D-galactosamine. UTP + N-Acetyl-alpha-D-galactosamine 1-phosphate <=> Diphosphate + UDP-N-acetyl-D-galactosamine (R10183, EC 2.7.7.83). Catalysed by UDP-N-acetylglucosamine/UDP-N-acetylgalactosamine diphosphorylase: PDIP_56350.
myo-Inositol => D-Glucuronate. myo-Inositol + Oxygen <=> D-Glucuronate + H2O (R01184, EC 1.13.99.1). Catalysed by inositol oxygenase: PDIP_64430.
alpha-D-Glucose 6-phosphate <=> D-Fructose 6-phosphate (R13199, EC 5.3.1.9). Catalysed by glucose-6-phosphate isomerase: PDIP_64930.
D-Fructose => D-Fructose 6-phosphate. ATP + D-Fructose <=> ADP + D-Fructose 6-phosphate (R00760, EC 2.7.1.1). Catalysed by hexokinase: PDIP_17200, PDIP_62070, PDIP_82720, PDIP_87300.
D-Glucosamine => D-Glucosamine 6-phosphate. ATP + D-Glucosamine <=> ADP + D-Glucosamine 6-phosphate (R01961, EC 2.7.1.1). Catalysed by hexokinase: PDIP_17200, PDIP_62070, PDIP_82720, PDIP_87300.

Modules complete in this genome
UDP-Glc biosynthesis, Glc => UDP-Glc (M00549)
UDP-Gal biosynthesis, Gal => UDP-Gal (M00554)
UDP-GlcNAc biosynthesis, eukaryotes, Fru-6P => UDP-GlcNAc (M00892)
UDP-Galf biosynthesis, UDP-Glc => UDP-Galf (M01004)
GDP-Man biosynthesis, Man => GDP-Man (M01015)
GDP-Man biosynthesis, Fru-6P => GDP-Man (M01000)
